Cardiolipin Biosynthesis CL(16:0/16:1(9Z)/16:1(9Z)/16:1(9Z)) (SMP0098315, PW099338)

Organism: Drosophila melanogaster
Category: Metabolic

Description
Cardiolipin (CL) is an important component of the inner mitochondrial membrane where it constitutes about 20% of the total lipid composition. It is essential for the optimal function of numerous enzymes that are involved in mitochondrial energy metabolism (Wikipedia). Cardiolipin biosynthesis occurs mainly in the mitochondria, but there also exists an alternative synthesis route for CDP-diacylglycerol that takes place in the endoplasmic reticulum. This second route may supplement this pathway. All membrane-localized enzymes are coloured dark green in the image. First, dihydroxyacetone phosphate (or glycerone phosphate) from glycolysis is used by the cytosolic enzyme glycerol-3-phosphate dehydrogenase [NAD(+)] to synthesize sn-glycerol 3-phosphate. Second, the mitochondrial outer membrane enzyme glycerol-3-phosphate acyltransferase esterifies an acyl-group to the sn-1 position of sn-glycerol 3-phosphate to form 1-acyl-sn-glycerol 3-phosphate (lysophosphatidic acid or LPA). Third, the enzyme 1-acyl-sn-glycerol-3-phosphate acyltransferase converts LPA into phosphatidic acid (PA or 1,2-diacyl-sn-glycerol 3-phosphate) by esterifying an acyl-group to the sn-2 position of the glycerol backbone. PA is then transferred to the inner mitochondrial membrane to continue cardiolipin synthesis. Fourth, magnesium-dependent phosphatidate cytidylyltransferase catalyzes the conversion of PA into CDP-diacylglycerol. Fifth, CDP-diacylglycerol--glycerol-3-phosphate 3-phosphatidyltransferase synthesizes phosphatidylglycerophosphate (PGP). Sixth, phosphatidylglycerophosphatase and protein-tyrosine phosphatase dephosphorylates PGP to form phosphatidylglycerol (PG). Last, cardiolipin synthase catalyzes the synthesis of cardiolipin by transferring a phosphatidyl group from a second CDP-diacylglycerol to PG. It requires a divalent metal cation cofactor.

Proteins
Phosphatidate cytidylyltransferase (CdsA-RA, B6IDT4); BcDNA.GH07066 (mino, Q9Y137); 1-acyl-sn-glycerol-3-phosphate acyltransferase (Agpat1, Q9VYJ4); Glycerol-3-phosphate dehydrogenase [NAD(+)], cytoplasmic (Gpdh, Q9VML0); CDP-diacylglycerol--glycerol-3-phosphate 3-phosphatidyltransferase (PL D, Q9VE36); Phosphatidylglycerophosphatase and protein-tyrosine phosphatase 1 (PTPMT1, Q9VCI6); Probable cardiolipin synthase (CMP-forming) (CLS, Q9VBN4)

Metabolites
CDP-DG(16:0/16:1(9Z)); CDP-DG(16:1(9Z)/16:1(9Z)); CL(16:0/16:1(9Z)/16:1(9Z)/16:1(9Z)); Coenzyme A; Cytidine monophosphate; Cytidine triphosphate; Dihydroxyacetone phosphate; Glycerol 3-phosphate; Hydrogen Ion; LPA(16:0/0:0); NAD; NADH; PA(16:0/16:1(9Z)); PG(16:0/16:1(9Z)); PGP(16:0/16:1(9Z)); Palmitoleyl-CoA; Palmityl-CoA; Phosphate; Pyrophosphate; Water

Reactions and transport
1. NADH + Dihydroxyacetone phosphate + Hydrogen Ion => NAD + Glycerol 3-phosphate; catalysed by Glycerol-3-phosphate dehydrogenase [NAD(+)], cytoplasmic (Gpdh)
2. Palmityl-CoA + Glycerol 3-phosphate => Coenzyme A + LPA(16:0/0:0); catalysed by BcDNA.GH07066 (mino)
3. LPA(16:0/0:0) + Palmitoleyl-CoA => Coenzyme A + PA(16:0/16:1(9Z)); catalysed by 1-acyl-sn-glycerol-3-phosphate acyltransferase (Agpat1)
4. Transport: PA(16:0/16:1(9Z)) [Mitochondrial Outer Membrane] => PA(16:0/16:1(9Z)) [Mitochondrial Inner Membrane]
5. Cytidine triphosphate + PA(16:0/16:1(9Z)) => CDP-DG(16:0/16:1(9Z)) + Pyrophosphate; catalysed by Phosphatidate cytidylyltransferase (CdsA-RA); EC 2.7.7.41
6. CDP-DG(16:0/16:1(9Z)) + Glycerol 3-phosphate => PGP(16:0/16:1(9Z)) + Cytidine monophosphate; catalysed by CDP-diacylglycerol--glycerol-3-phosphate 3-phosphatidyltransferase (PL D); EC 2.7.8.5
7. PGP(16:0/16:1(9Z)) + Water => PG(16:0/16:1(9Z)) + Phosphate; catalysed by Phosphatidylglycerophosphatase and protein-tyrosine phosphatase 1 (PTPMT1)
8. PG(16:0/16:1(9Z)) + CDP-DG(16:1(9Z)/16:1(9Z)) => Cytidine monophosphate + CL(16:0/16:1(9Z)/16:1(9Z)/16:1(9Z)); catalysed by Probable cardiolipin synthase (CMP-forming) (CLS)

Linked pathways
Glycolysis via Dihydroxyacetone phosphate